Sulfur metabolism in an organism or community that the file does not name
Subsystem of Pseudomonas_E_iridis_S35_bc30__testmultiplegenomes_RAST_fbamodel_SEED_model (TheMEMOLab/SalmonMicrobialGenomeAtlas_SMGA), a genome-scale metabolic model of an organism or community that the file does not name. It holds 4 reactions and 13 genes.
The model file names no subsystems; reactions are grouped by the subsystem or pathway that their identifiers have in BiGG, VMH, KEGG or MetaCyc, so a group may be only a fragment of its pathway.

- HCN + H2S2O3 <=> H+ + Sulfite + Thiocyanate in the cytosol_0. thiosulfate:cyanide sulfurtranserase (EC 2.8.1.1), encoded by (Pseudomonas_E_iridis_S35_bc30__testmultiplegenomes.RAST.CDS.5005 or Pseudomonas_E_iridis_S35_bc30__testmultiplegenomes.RAST.CDS.132) or Pseudomonas_E_iridis_S35_bc30__testmultiplegenomes.RAST.CDS.340.
- 3 NADPH + 3 H+ + Sulfite => 3 H2O + 3 NADP + H2S in the cytosol_0. hydrogen-sulfide:NADP+ oxidoreductase (EC 1.8.1.2, 1.8.2.2), encoded by Pseudomonas_E_iridis_S35_bc30__testmultiplegenomes.RAST.CDS.5386 and (Pseudomonas_E_iridis_S35_bc30__testmultiplegenomes.RAST.CDS.2348 or Pseudomonas_E_iridis_S35_bc30__testmultiplegenomes.RAST.CDS.2835 or Pseudomonas_E_iridis_S35_bc30__testmultiplegenomes.RAST.CDS.2836).
- 3-phosphoadenylylsulfate + trdrd => Adenosine 3-5-bisphosphate + H+ + Sulfite + trdox in the cytosol_0. adenosine 3 5 bisphosphate sulfite oxidized thioredoxin oxidoreductase 3 phosphoadenosine 5 phosphosulfate forming (EC 1.8.4.8), encoded by Pseudomonas_E_iridis_S35_bc30__testmultiplegenomes.RAST.CDS.3707 or (Pseudomonas_E_iridis_S35_bc30__testmultiplegenomes.RAST.CDS.1457 or Pseudomonas_E_iridis_S35_bc30__testmultiplegenomes.RAST.CDS.26 or Pseudomonas_E_iridis_S35_bc30__testmultiplegenomes.RAST.CDS.1306 or Pseudomonas_E_iridis_S35_bc30__testmultiplegenomes.RAST.CDS.1608).
- O2 + FMNH2 + methanesulfonate => H2O + FMN + Formaldehyde + H+ + Sulfite in the cytosol_0. FMNH2-dependent monooxygenase (methanesulfonate) (EC 1.14.14.34), encoded by Pseudomonas_E_iridis_S35_bc30__testmultiplegenomes.RAST.CDS.63.